modelPP_PH20 (edkerk/pcSecYeastSpecies): Reactions with no subsystem (part 93 of 115)
Organism: Komagataella phaffii GS115
18090 reactions and 849 genes.

15956. r_PAS_chr3_1021_peptide_translation
   2366 H2O + 1183 ATP + 1183 GTP + 18 L-Tyrosyl-tRNA(Tyr) + 34 L-Alanyl-tRNA(Ala) + 22 L-Arginyl-tRNA(Arg) + 25 L-Asparaginyl-tRNA(Asn) + 6 L-Cysteinyl-tRNA(Cys) + 15 L-Glutaminyl-tRNA(Gln) + 50 Glycyl-tRNA(Gly) + 15 L-Histidyl-tRNA(His) + 34 L-Isoleucyl-tRNA(Ile) + 51 L-Leucyl-tRNA(Leu) + 42 L-Lysine-tRNA (Lys) + 14 L-Methionyl-tRNA (Met) + 19 L-Phenylalanyl-tRNA(Phe) + 32 L-Prolyl-tRNA(Pro) + 48 L-Seryl-tRNA(Ser) + 45 L-Threonyl-tRNA(Thr) + 5 L-Tryptophanyl-tRNA(Trp) + 47 L-Valyl-tRNA(Val) + 37 L-Aspartyl-tRNA(Asp) + 32 L-Glutamyl-tRNA(Glu) -> 2366 H+ + 2366 Phosphate + 1183 ADP + 1183 GDP + 18 tRNA(Tyr) + 34 tRNA(Ala) + 22 tRNA(Arg) + 25 tRNA(Asn) + 6 tRNA(Cys) + 15 tRNA(Gln) + 50 tRNA(Gly) + 15 tRNA(His) + 34 tRNA(Ile) + 51 tRNA(Leu) + 42 tRNA(Lys) + 14 tRNA(Met) + 19 tRNA(Phe) + 32 tRNA(Pro) + 48 tRNA(Ser) + 45 tRNA(Thr) + 5 tRNA(Trp) + 47 tRNA(Val) + 37 tRNA(Asp) + 32 tRNA (Glu) + PAS_chr3_1021_peptide  (cytoplasm)

15957. r_PAS_chr3_1024_peptide_translation
   8558 H2O + 4279 ATP + 4279 GTP + 64 L-Tyrosyl-tRNA(Tyr) + 154 L-Alanyl-tRNA(Ala) + 114 L-Arginyl-tRNA(Arg) + 108 L-Asparaginyl-tRNA(Asn) + 41 L-Cysteinyl-tRNA(Cys) + 68 L-Glutaminyl-tRNA(Gln) + 185 Glycyl-tRNA(Gly) + 48 L-Histidyl-tRNA(His) + 142 L-Isoleucyl-tRNA(Ile) + 181 L-Leucyl-tRNA(Leu) + 133 L-Lysine-tRNA (Lys) + 51 L-Methionyl-tRNA (Met) + 74 L-Phenylalanyl-tRNA(Phe) + 101 L-Prolyl-tRNA(Pro) + 134 L-Seryl-tRNA(Ser) + 107 L-Threonyl-tRNA(Thr) + 26 L-Tryptophanyl-tRNA(Trp) + 133 L-Valyl-tRNA(Val) + 116 L-Aspartyl-tRNA(Asp) + 159 L-Glutamyl-tRNA(Glu) -> 8558 H+ + 8558 Phosphate + 4279 ADP + 4279 GDP + 64 tRNA(Tyr) + 154 tRNA(Ala) + 114 tRNA(Arg) + 108 tRNA(Asn) + 41 tRNA(Cys) + 68 tRNA(Gln) + 185 tRNA(Gly) + 48 tRNA(His) + 142 tRNA(Ile) + 181 tRNA(Leu) + 133 tRNA(Lys) + 51 tRNA(Met) + 74 tRNA(Phe) + 101 tRNA(Pro) + 134 tRNA(Ser) + 107 tRNA(Thr) + 26 tRNA(Trp) + 133 tRNA(Val) + 116 tRNA(Asp) + 159 tRNA (Glu) + PAS_chr3_1024_peptide  (cytoplasm)

15958. r_PAS_chr3_1025_peptide_translation
   1846 H2O + 923 ATP + 923 GTP + 17 L-Tyrosyl-tRNA(Tyr) + 16 L-Alanyl-tRNA(Ala) + 21 L-Arginyl-tRNA(Arg) + 17 L-Asparaginyl-tRNA(Asn) + 5 L-Cysteinyl-tRNA(Cys) + 26 L-Glutaminyl-tRNA(Gln) + 26 Glycyl-tRNA(Gly) + 11 L-Histidyl-tRNA(His) + 23 L-Isoleucyl-tRNA(Ile) + 54 L-Leucyl-tRNA(Leu) + 40 L-Lysine-tRNA (Lys) + 5 L-Methionyl-tRNA (Met) + 23 L-Phenylalanyl-tRNA(Phe) + 19 L-Prolyl-tRNA(Pro) + 33 L-Seryl-tRNA(Ser) + 22 L-Threonyl-tRNA(Thr) + 7 L-Tryptophanyl-tRNA(Trp) + 36 L-Valyl-tRNA(Val) + 28 L-Aspartyl-tRNA(Asp) + 32 L-Glutamyl-tRNA(Glu) -> 1846 H+ + 1846 Phosphate + 923 ADP + 923 GDP + 17 tRNA(Tyr) + 16 tRNA(Ala) + 21 tRNA(Arg) + 17 tRNA(Asn) + 5 tRNA(Cys) + 26 tRNA(Gln) + 26 tRNA(Gly) + 11 tRNA(His) + 23 tRNA(Ile) + 54 tRNA(Leu) + 40 tRNA(Lys) + 5 tRNA(Met) + 23 tRNA(Phe) + 19 tRNA(Pro) + 33 tRNA(Ser) + 22 tRNA(Thr) + 7 tRNA(Trp) + 36 tRNA(Val) + 28 tRNA(Asp) + 32 tRNA (Glu) + PAS_chr3_1025_peptide  (cytoplasm)

15959. r_PAS_chr3_1028_peptide_translation
   1522 H2O + 761 ATP + 761 GTP + 8 L-Tyrosyl-tRNA(Tyr) + 29 L-Alanyl-tRNA(Ala) + 13 L-Arginyl-tRNA(Arg) + 10 L-Asparaginyl-tRNA(Asn) + 15 L-Cysteinyl-tRNA(Cys) + 10 L-Glutaminyl-tRNA(Gln) + 45 Glycyl-tRNA(Gly) + 10 L-Histidyl-tRNA(His) + 28 L-Isoleucyl-tRNA(Ile) + 20 L-Leucyl-tRNA(Leu) + 27 L-Lysine-tRNA (Lys) + 7 L-Methionyl-tRNA (Met) + 16 L-Phenylalanyl-tRNA(Phe) + 10 L-Prolyl-tRNA(Pro) + 22 L-Seryl-tRNA(Ser) + 25 L-Threonyl-tRNA(Thr) + 4 L-Tryptophanyl-tRNA(Trp) + 36 L-Valyl-tRNA(Val) + 24 L-Aspartyl-tRNA(Asp) + 21 L-Glutamyl-tRNA(Glu) -> 1522 H+ + 1522 Phosphate + 761 ADP + 761 GDP + 8 tRNA(Tyr) + 29 tRNA(Ala) + 13 tRNA(Arg) + 10 tRNA(Asn) + 15 tRNA(Cys) + 10 tRNA(Gln) + 45 tRNA(Gly) + 10 tRNA(His) + 28 tRNA(Ile) + 20 tRNA(Leu) + 27 tRNA(Lys) + 7 tRNA(Met) + 16 tRNA(Phe) + 10 tRNA(Pro) + 22 tRNA(Ser) + 25 tRNA(Thr) + 4 tRNA(Trp) + 36 tRNA(Val) + 24 tRNA(Asp) + 21 tRNA (Glu) + PAS_chr3_1028_peptide  (cytoplasm)

15960. r_PAS_chr3_1031_peptide_translation
   1586 H2O + 793 ATP + 793 GTP + 3 L-Tyrosyl-tRNA(Tyr) + 23 L-Alanyl-tRNA(Ala) + 18 L-Arginyl-tRNA(Arg) + 26 L-Asparaginyl-tRNA(Asn) + 2 L-Cysteinyl-tRNA(Cys) + 11 L-Glutaminyl-tRNA(Gln) + 21 Glycyl-tRNA(Gly) + 13 L-Histidyl-tRNA(His) + 25 L-Isoleucyl-tRNA(Ile) + 34 L-Leucyl-tRNA(Leu) + 23 L-Lysine-tRNA (Lys) + 9 L-Methionyl-tRNA (Met) + 9 L-Phenylalanyl-tRNA(Phe) + 21 L-Prolyl-tRNA(Pro) + 33 L-Seryl-tRNA(Ser) + 24 L-Threonyl-tRNA(Thr) + 7 L-Tryptophanyl-tRNA(Trp) + 20 L-Valyl-tRNA(Val) + 34 L-Aspartyl-tRNA(Asp) + 40 L-Glutamyl-tRNA(Glu) -> 1586 H+ + 1586 Phosphate + 793 ADP + 793 GDP + 3 tRNA(Tyr) + 23 tRNA(Ala) + 18 tRNA(Arg) + 26 tRNA(Asn) + 2 tRNA(Cys) + 11 tRNA(Gln) + 21 tRNA(Gly) + 13 tRNA(His) + 25 tRNA(Ile) + 34 tRNA(Leu) + 23 tRNA(Lys) + 9 tRNA(Met) + 9 tRNA(Phe) + 21 tRNA(Pro) + 33 tRNA(Ser) + 24 tRNA(Thr) + 7 tRNA(Trp) + 20 tRNA(Val) + 34 tRNA(Asp) + 40 tRNA (Glu) + PAS_chr3_1031_peptide  (cytoplasm)

15961. r_PAS_chr3_1033_peptide_translation
   1506 H2O + 753 ATP + 753 GTP + 16 L-Tyrosyl-tRNA(Tyr) + 21 L-Alanyl-tRNA(Ala) + 18 L-Arginyl-tRNA(Arg) + 17 L-Asparaginyl-tRNA(Asn) + 5 L-Cysteinyl-tRNA(Cys) + 15 L-Glutaminyl-tRNA(Gln) + 31 Glycyl-tRNA(Gly) + 11 L-Histidyl-tRNA(His) + 11 L-Isoleucyl-tRNA(Ile) + 32 L-Leucyl-tRNA(Leu) + 20 L-Lysine-tRNA (Lys) + 4 L-Methionyl-tRNA (Met) + 27 L-Phenylalanyl-tRNA(Phe) + 22 L-Prolyl-tRNA(Pro) + 26 L-Seryl-tRNA(Ser) + 21 L-Threonyl-tRNA(Thr) + 5 L-Tryptophanyl-tRNA(Trp) + 27 L-Valyl-tRNA(Val) + 21 L-Aspartyl-tRNA(Asp) + 26 L-Glutamyl-tRNA(Glu) -> 1506 H+ + 1506 Phosphate + 753 ADP + 753 GDP + 16 tRNA(Tyr) + 21 tRNA(Ala) + 18 tRNA(Arg) + 17 tRNA(Asn) + 5 tRNA(Cys) + 15 tRNA(Gln) + 31 tRNA(Gly) + 11 tRNA(His) + 11 tRNA(Ile) + 32 tRNA(Leu) + 20 tRNA(Lys) + 4 tRNA(Met) + 27 tRNA(Phe) + 22 tRNA(Pro) + 26 tRNA(Ser) + 21 tRNA(Thr) + 5 tRNA(Trp) + 27 tRNA(Val) + 21 tRNA(Asp) + 26 tRNA (Glu) + PAS_chr3_1033_peptide  (cytoplasm)

15962. r_PAS_chr3_1037_peptide_translation
   650 H2O + 325 ATP + 325 GTP + 3 L-Tyrosyl-tRNA(Tyr) + 16 L-Alanyl-tRNA(Ala) + 7 L-Arginyl-tRNA(Arg) + 5 L-Asparaginyl-tRNA(Asn) + 2 L-Cysteinyl-tRNA(Cys) + 6 L-Glutaminyl-tRNA(Gln) + 13 Glycyl-tRNA(Gly) + 6 L-Histidyl-tRNA(His) + 13 L-Isoleucyl-tRNA(Ile) + 15 L-Leucyl-tRNA(Leu) + 11 L-Lysine-tRNA (Lys) + 6 L-Methionyl-tRNA (Met) + 5 L-Phenylalanyl-tRNA(Phe) + 6 L-Prolyl-tRNA(Pro) + 8 L-Seryl-tRNA(Ser) + 5 L-Threonyl-tRNA(Thr) + 2 L-Tryptophanyl-tRNA(Trp) + 13 L-Valyl-tRNA(Val) + 8 L-Aspartyl-tRNA(Asp) + 12 L-Glutamyl-tRNA(Glu) -> 650 H+ + 650 Phosphate + 325 ADP + 325 GDP + 3 tRNA(Tyr) + 16 tRNA(Ala) + 7 tRNA(Arg) + 5 tRNA(Asn) + 2 tRNA(Cys) + 6 tRNA(Gln) + 13 tRNA(Gly) + 6 tRNA(His) + 13 tRNA(Ile) + 15 tRNA(Leu) + 11 tRNA(Lys) + 6 tRNA(Met) + 5 tRNA(Phe) + 6 tRNA(Pro) + 8 tRNA(Ser) + 5 tRNA(Thr) + 2 tRNA(Trp) + 13 tRNA(Val) + 8 tRNA(Asp) + 12 tRNA (Glu) + PAS_chr3_1037_peptide  (cytoplasm)

15963. r_PAS_chr3_1040_peptide_translation
   646 H2O + 323 ATP + 323 GTP + 5 L-Tyrosyl-tRNA(Tyr) + 20 L-Alanyl-tRNA(Ala) + 4 L-Arginyl-tRNA(Arg) + 2 L-Asparaginyl-tRNA(Asn) + 6 L-Cysteinyl-tRNA(Cys) + 7 L-Glutaminyl-tRNA(Gln) + 21 Glycyl-tRNA(Gly) + 17 L-Isoleucyl-tRNA(Ile) + 21 L-Leucyl-tRNA(Leu) + 3 L-Lysine-tRNA (Lys) + 4 L-Methionyl-tRNA (Met) + 8 L-Phenylalanyl-tRNA(Phe) + 5 L-Prolyl-tRNA(Pro) + 11 L-Seryl-tRNA(Ser) + 7 L-Threonyl-tRNA(Thr) + 15 L-Valyl-tRNA(Val) + 4 L-Aspartyl-tRNA(Asp) + L-Glutamyl-tRNA(Glu) -> 646 H+ + 646 Phosphate + 323 ADP + 323 GDP + 5 tRNA(Tyr) + 20 tRNA(Ala) + 4 tRNA(Arg) + 2 tRNA(Asn) + 6 tRNA(Cys) + 7 tRNA(Gln) + 21 tRNA(Gly) + 17 tRNA(Ile) + 21 tRNA(Leu) + 3 tRNA(Lys) + 4 tRNA(Met) + 8 tRNA(Phe) + 5 tRNA(Pro) + 11 tRNA(Ser) + 7 tRNA(Thr) + 15 tRNA(Val) + 4 tRNA(Asp) + tRNA (Glu) + PAS_chr3_1040_peptide  (cytoplasm)

15964. r_PAS_chr3_1084_peptide_translation
   5662 H2O + 2831 ATP + 2831 GTP + 50 L-Tyrosyl-tRNA(Tyr) + 102 L-Alanyl-tRNA(Ala) + 59 L-Arginyl-tRNA(Arg) + 73 L-Asparaginyl-tRNA(Asn) + 9 L-Cysteinyl-tRNA(Cys) + 53 L-Glutaminyl-tRNA(Gln) + 94 Glycyl-tRNA(Gly) + 31 L-Histidyl-tRNA(His) + 68 L-Isoleucyl-tRNA(Ile) + 165 L-Leucyl-tRNA(Leu) + 85 L-Lysine-tRNA (Lys) + 26 L-Methionyl-tRNA (Met) + 57 L-Phenylalanyl-tRNA(Phe) + 56 L-Prolyl-tRNA(Pro) + 118 L-Seryl-tRNA(Ser) + 67 L-Threonyl-tRNA(Thr) + 16 L-Tryptophanyl-tRNA(Trp) + 100 L-Valyl-tRNA(Val) + 96 L-Aspartyl-tRNA(Asp) + 90 L-Glutamyl-tRNA(Glu) -> 5662 H+ + 5662 Phosphate + 2831 ADP + 2831 GDP + 50 tRNA(Tyr) + 102 tRNA(Ala) + 59 tRNA(Arg) + 73 tRNA(Asn) + 9 tRNA(Cys) + 53 tRNA(Gln) + 94 tRNA(Gly) + 31 tRNA(His) + 68 tRNA(Ile) + 165 tRNA(Leu) + 85 tRNA(Lys) + 26 tRNA(Met) + 57 tRNA(Phe) + 56 tRNA(Pro) + 118 tRNA(Ser) + 67 tRNA(Thr) + 16 tRNA(Trp) + 100 tRNA(Val) + 96 tRNA(Asp) + 90 tRNA (Glu) + PAS_chr3_1084_peptide  (cytoplasm)

15965. r_PAS_chr3_1088_peptide_translation
   2670 H2O + 1335 ATP + 1335 GTP + 25 L-Tyrosyl-tRNA(Tyr) + 28 L-Alanyl-tRNA(Ala) + 40 L-Arginyl-tRNA(Arg) + 31 L-Asparaginyl-tRNA(Asn) + 3 L-Cysteinyl-tRNA(Cys) + 24 L-Glutaminyl-tRNA(Gln) + 38 Glycyl-tRNA(Gly) + 13 L-Histidyl-tRNA(His) + 37 L-Isoleucyl-tRNA(Ile) + 74 L-Leucyl-tRNA(Leu) + 60 L-Lysine-tRNA (Lys) + 15 L-Methionyl-tRNA (Met) + 23 L-Phenylalanyl-tRNA(Phe) + 19 L-Prolyl-tRNA(Pro) + 49 L-Seryl-tRNA(Ser) + 44 L-Threonyl-tRNA(Thr) + 4 L-Tryptophanyl-tRNA(Trp) + 44 L-Valyl-tRNA(Val) + 37 L-Aspartyl-tRNA(Asp) + 59 L-Glutamyl-tRNA(Glu) -> 2670 H+ + 2670 Phosphate + 1335 ADP + 1335 GDP + 25 tRNA(Tyr) + 28 tRNA(Ala) + 40 tRNA(Arg) + 31 tRNA(Asn) + 3 tRNA(Cys) + 24 tRNA(Gln) + 38 tRNA(Gly) + 13 tRNA(His) + 37 tRNA(Ile) + 74 tRNA(Leu) + 60 tRNA(Lys) + 15 tRNA(Met) + 23 tRNA(Phe) + 19 tRNA(Pro) + 49 tRNA(Ser) + 44 tRNA(Thr) + 4 tRNA(Trp) + 44 tRNA(Val) + 37 tRNA(Asp) + 59 tRNA (Glu) + PAS_chr3_1088_peptide  (cytoplasm)

15966. r_PAS_chr3_1091_peptide_translation
   2350 H2O + 1175 ATP + 1175 GTP + 16 L-Tyrosyl-tRNA(Tyr) + 31 L-Alanyl-tRNA(Ala) + 30 L-Arginyl-tRNA(Arg) + 27 L-Asparaginyl-tRNA(Asn) + 7 L-Cysteinyl-tRNA(Cys) + 18 L-Glutaminyl-tRNA(Gln) + 29 Glycyl-tRNA(Gly) + 30 L-Histidyl-tRNA(His) + 33 L-Isoleucyl-tRNA(Ile) + 47 L-Leucyl-tRNA(Leu) + 48 L-Lysine-tRNA (Lys) + 13 L-Methionyl-tRNA (Met) + 23 L-Phenylalanyl-tRNA(Phe) + 33 L-Prolyl-tRNA(Pro) + 57 L-Seryl-tRNA(Ser) + 36 L-Threonyl-tRNA(Thr) + 3 L-Tryptophanyl-tRNA(Trp) + 32 L-Valyl-tRNA(Val) + 32 L-Aspartyl-tRNA(Asp) + 42 L-Glutamyl-tRNA(Glu) -> 2350 H+ + 2350 Phosphate + 1175 ADP + 1175 GDP + 16 tRNA(Tyr) + 31 tRNA(Ala) + 30 tRNA(Arg) + 27 tRNA(Asn) + 7 tRNA(Cys) + 18 tRNA(Gln) + 29 tRNA(Gly) + 30 tRNA(His) + 33 tRNA(Ile) + 47 tRNA(Leu) + 48 tRNA(Lys) + 13 tRNA(Met) + 23 tRNA(Phe) + 33 tRNA(Pro) + 57 tRNA(Ser) + 36 tRNA(Thr) + 3 tRNA(Trp) + 32 tRNA(Val) + 32 tRNA(Asp) + 42 tRNA (Glu) + PAS_chr3_1091_peptide  (cytoplasm)

15967. r_PAS_chr3_1093_peptide_translation
   3222 H2O + 1611 ATP + 1611 GTP + 30 L-Tyrosyl-tRNA(Tyr) + 48 L-Alanyl-tRNA(Ala) + 28 L-Arginyl-tRNA(Arg) + 33 L-Asparaginyl-tRNA(Asn) + 8 L-Cysteinyl-tRNA(Cys) + 34 L-Glutaminyl-tRNA(Gln) + 42 Glycyl-tRNA(Gly) + 23 L-Histidyl-tRNA(His) + 62 L-Isoleucyl-tRNA(Ile) + 89 L-Leucyl-tRNA(Leu) + 33 L-Lysine-tRNA (Lys) + 29 L-Methionyl-tRNA (Met) + 56 L-Phenylalanyl-tRNA(Phe) + 26 L-Prolyl-tRNA(Pro) + 68 L-Seryl-tRNA(Ser) + 38 L-Threonyl-tRNA(Thr) + 15 L-Tryptophanyl-tRNA(Trp) + 46 L-Valyl-tRNA(Val) + 40 L-Aspartyl-tRNA(Asp) + 57 L-Glutamyl-tRNA(Glu) -> 3222 H+ + 3222 Phosphate + 1611 ADP + 1611 GDP + 30 tRNA(Tyr) + 48 tRNA(Ala) + 28 tRNA(Arg) + 33 tRNA(Asn) + 8 tRNA(Cys) + 34 tRNA(Gln) + 42 tRNA(Gly) + 23 tRNA(His) + 62 tRNA(Ile) + 89 tRNA(Leu) + 33 tRNA(Lys) + 29 tRNA(Met) + 56 tRNA(Phe) + 26 tRNA(Pro) + 68 tRNA(Ser) + 38 tRNA(Thr) + 15 tRNA(Trp) + 46 tRNA(Val) + 40 tRNA(Asp) + 57 tRNA (Glu) + PAS_chr3_1093_peptide  (cytoplasm)

15968. r_PAS_chr3_1099_peptide_translation
   2258 H2O + 1129 ATP + 1129 GTP + 20 L-Tyrosyl-tRNA(Tyr) + 36 L-Alanyl-tRNA(Ala) + 25 L-Arginyl-tRNA(Arg) + 26 L-Asparaginyl-tRNA(Asn) + 5 L-Cysteinyl-tRNA(Cys) + 14 L-Glutaminyl-tRNA(Gln) + 46 Glycyl-tRNA(Gly) + 6 L-Histidyl-tRNA(His) + 54 L-Isoleucyl-tRNA(Ile) + 62 L-Leucyl-tRNA(Leu) + 14 L-Lysine-tRNA (Lys) + 14 L-Methionyl-tRNA (Met) + 29 L-Phenylalanyl-tRNA(Phe) + 27 L-Prolyl-tRNA(Pro) + 62 L-Seryl-tRNA(Ser) + 28 L-Threonyl-tRNA(Thr) + 11 L-Tryptophanyl-tRNA(Trp) + 42 L-Valyl-tRNA(Val) + 20 L-Aspartyl-tRNA(Asp) + 23 L-Glutamyl-tRNA(Glu) -> 2258 H+ + 2258 Phosphate + 1129 ADP + 1129 GDP + 20 tRNA(Tyr) + 36 tRNA(Ala) + 25 tRNA(Arg) + 26 tRNA(Asn) + 5 tRNA(Cys) + 14 tRNA(Gln) + 46 tRNA(Gly) + 6 tRNA(His) + 54 tRNA(Ile) + 62 tRNA(Leu) + 14 tRNA(Lys) + 14 tRNA(Met) + 29 tRNA(Phe) + 27 tRNA(Pro) + 62 tRNA(Ser) + 28 tRNA(Thr) + 11 tRNA(Trp) + 42 tRNA(Val) + 20 tRNA(Asp) + 23 tRNA (Glu) + PAS_chr3_1099_peptide  (cytoplasm)

15969. r_PAS_chr3_1110_peptide_translation
   1982 H2O + 991 ATP + 991 GTP + 13 L-Tyrosyl-tRNA(Tyr) + 17 L-Alanyl-tRNA(Ala) + 30 L-Arginyl-tRNA(Arg) + 30 L-Asparaginyl-tRNA(Asn) + 7 L-Cysteinyl-tRNA(Cys) + 24 L-Glutaminyl-tRNA(Gln) + 39 Glycyl-tRNA(Gly) + 13 L-Histidyl-tRNA(His) + 40 L-Isoleucyl-tRNA(Ile) + 60 L-Leucyl-tRNA(Leu) + 40 L-Lysine-tRNA (Lys) + 11 L-Methionyl-tRNA (Met) + 25 L-Phenylalanyl-tRNA(Phe) + 12 L-Prolyl-tRNA(Pro) + 29 L-Seryl-tRNA(Ser) + 24 L-Threonyl-tRNA(Thr) + 2 L-Tryptophanyl-tRNA(Trp) + 27 L-Valyl-tRNA(Val) + 25 L-Aspartyl-tRNA(Asp) + 27 L-Glutamyl-tRNA(Glu) -> 1982 H+ + 1982 Phosphate + 991 ADP + 991 GDP + 13 tRNA(Tyr) + 17 tRNA(Ala) + 30 tRNA(Arg) + 30 tRNA(Asn) + 7 tRNA(Cys) + 24 tRNA(Gln) + 39 tRNA(Gly) + 13 tRNA(His) + 40 tRNA(Ile) + 60 tRNA(Leu) + 40 tRNA(Lys) + 11 tRNA(Met) + 25 tRNA(Phe) + 12 tRNA(Pro) + 29 tRNA(Ser) + 24 tRNA(Thr) + 2 tRNA(Trp) + 27 tRNA(Val) + 25 tRNA(Asp) + 27 tRNA (Glu) + PAS_chr3_1110_peptide  (cytoplasm)

15970. r_PAS_chr3_1111_peptide_translation
   1074 H2O + 537 ATP + 537 GTP + 10 L-Tyrosyl-tRNA(Tyr) + 15 L-Alanyl-tRNA(Ala) + 17 L-Arginyl-tRNA(Arg) + 11 L-Asparaginyl-tRNA(Asn) + 15 L-Cysteinyl-tRNA(Cys) + 15 L-Glutaminyl-tRNA(Gln) + 12 Glycyl-tRNA(Gly) + 5 L-Histidyl-tRNA(His) + 14 L-Isoleucyl-tRNA(Ile) + 28 L-Leucyl-tRNA(Leu) + 19 L-Lysine-tRNA (Lys) + 10 L-Methionyl-tRNA (Met) + 6 L-Phenylalanyl-tRNA(Phe) + 14 L-Prolyl-tRNA(Pro) + 19 L-Seryl-tRNA(Ser) + 15 L-Threonyl-tRNA(Thr) + 4 L-Tryptophanyl-tRNA(Trp) + 12 L-Valyl-tRNA(Val) + 14 L-Aspartyl-tRNA(Asp) + 13 L-Glutamyl-tRNA(Glu) -> 1074 H+ + 1074 Phosphate + 537 ADP + 537 GDP + 10 tRNA(Tyr) + 15 tRNA(Ala) + 17 tRNA(Arg) + 11 tRNA(Asn) + 15 tRNA(Cys) + 15 tRNA(Gln) + 12 tRNA(Gly) + 5 tRNA(His) + 14 tRNA(Ile) + 28 tRNA(Leu) + 19 tRNA(Lys) + 10 tRNA(Met) + 6 tRNA(Phe) + 14 tRNA(Pro) + 19 tRNA(Ser) + 15 tRNA(Thr) + 4 tRNA(Trp) + 12 tRNA(Val) + 14 tRNA(Asp) + 13 tRNA (Glu) + PAS_chr3_1111_peptide  (cytoplasm)

15971. r_PAS_chr3_1115_peptide_translation
   1742 H2O + 871 ATP + 871 GTP + 13 L-Tyrosyl-tRNA(Tyr) + 18 L-Alanyl-tRNA(Ala) + 17 L-Arginyl-tRNA(Arg) + 19 L-Asparaginyl-tRNA(Asn) + 8 L-Cysteinyl-tRNA(Cys) + 23 L-Glutaminyl-tRNA(Gln) + 25 Glycyl-tRNA(Gly) + 13 L-Histidyl-tRNA(His) + 27 L-Isoleucyl-tRNA(Ile) + 40 L-Leucyl-tRNA(Leu) + 32 L-Lysine-tRNA (Lys) + 15 L-Methionyl-tRNA (Met) + 26 L-Phenylalanyl-tRNA(Phe) + 22 L-Prolyl-tRNA(Pro) + 27 L-Seryl-tRNA(Ser) + 15 L-Threonyl-tRNA(Thr) + 2 L-Tryptophanyl-tRNA(Trp) + 30 L-Valyl-tRNA(Val) + 27 L-Aspartyl-tRNA(Asp) + 36 L-Glutamyl-tRNA(Glu) -> 1742 H+ + 1742 Phosphate + 871 ADP + 871 GDP + 13 tRNA(Tyr) + 18 tRNA(Ala) + 17 tRNA(Arg) + 19 tRNA(Asn) + 8 tRNA(Cys) + 23 tRNA(Gln) + 25 tRNA(Gly) + 13 tRNA(His) + 27 tRNA(Ile) + 40 tRNA(Leu) + 32 tRNA(Lys) + 15 tRNA(Met) + 26 tRNA(Phe) + 22 tRNA(Pro) + 27 tRNA(Ser) + 15 tRNA(Thr) + 2 tRNA(Trp) + 30 tRNA(Val) + 27 tRNA(Asp) + 36 tRNA (Glu) + PAS_chr3_1115_peptide  (cytoplasm)

15972. r_PAS_chr3_1119_peptide_translation
   526 H2O + 263 ATP + 263 GTP + 6 L-Tyrosyl-tRNA(Tyr) + 8 L-Alanyl-tRNA(Ala) + 6 L-Arginyl-tRNA(Arg) + 6 L-Asparaginyl-tRNA(Asn) + 4 L-Glutaminyl-tRNA(Gln) + 2 Glycyl-tRNA(Gly) + L-Histidyl-tRNA(His) + 12 L-Isoleucyl-tRNA(Ile) + 13 L-Leucyl-tRNA(Leu) + 7 L-Lysine-tRNA (Lys) + 3 L-Methionyl-tRNA (Met) + 5 L-Phenylalanyl-tRNA(Phe) + 7 L-Prolyl-tRNA(Pro) + 16 L-Seryl-tRNA(Ser) + 9 L-Threonyl-tRNA(Thr) + L-Tryptophanyl-tRNA(Trp) + 6 L-Valyl-tRNA(Val) + 9 L-Aspartyl-tRNA(Asp) + 10 L-Glutamyl-tRNA(Glu) -> 526 H+ + 526 Phosphate + 263 ADP + 263 GDP + 6 tRNA(Tyr) + 8 tRNA(Ala) + 6 tRNA(Arg) + 6 tRNA(Asn) + 4 tRNA(Gln) + 2 tRNA(Gly) + tRNA(His) + 12 tRNA(Ile) + 13 tRNA(Leu) + 7 tRNA(Lys) + 3 tRNA(Met) + 5 tRNA(Phe) + 7 tRNA(Pro) + 16 tRNA(Ser) + 9 tRNA(Thr) + tRNA(Trp) + 6 tRNA(Val) + 9 tRNA(Asp) + 10 tRNA (Glu) + PAS_chr3_1119_peptide  (cytoplasm)

15973. r_PAS_chr3_1126_peptide_translation
   1002 H2O + 501 ATP + 501 GTP + 7 L-Tyrosyl-tRNA(Tyr) + 13 L-Alanyl-tRNA(Ala) + 12 L-Arginyl-tRNA(Arg) + 15 L-Asparaginyl-tRNA(Asn) + 3 L-Cysteinyl-tRNA(Cys) + 5 L-Glutaminyl-tRNA(Gln) + 11 Glycyl-tRNA(Gly) + 8 L-Histidyl-tRNA(His) + 16 L-Isoleucyl-tRNA(Ile) + 26 L-Leucyl-tRNA(Leu) + 18 L-Lysine-tRNA (Lys) + 5 L-Methionyl-tRNA (Met) + 10 L-Phenylalanyl-tRNA(Phe) + 12 L-Prolyl-tRNA(Pro) + 24 L-Seryl-tRNA(Ser) + 10 L-Threonyl-tRNA(Thr) + 3 L-Tryptophanyl-tRNA(Trp) + 21 L-Valyl-tRNA(Val) + 14 L-Aspartyl-tRNA(Asp) + 17 L-Glutamyl-tRNA(Glu) -> 1002 H+ + 1002 Phosphate + 501 ADP + 501 GDP + 7 tRNA(Tyr) + 13 tRNA(Ala) + 12 tRNA(Arg) + 15 tRNA(Asn) + 3 tRNA(Cys) + 5 tRNA(Gln) + 11 tRNA(Gly) + 8 tRNA(His) + 16 tRNA(Ile) + 26 tRNA(Leu) + 18 tRNA(Lys) + 5 tRNA(Met) + 10 tRNA(Phe) + 12 tRNA(Pro) + 24 tRNA(Ser) + 10 tRNA(Thr) + 3 tRNA(Trp) + 21 tRNA(Val) + 14 tRNA(Asp) + 17 tRNA (Glu) + PAS_chr3_1126_peptide  (cytoplasm)

15974. r_PAS_chr3_1127_peptide_translation
   4046 H2O + 2023 ATP + 2023 GTP + 33 L-Tyrosyl-tRNA(Tyr) + 35 L-Alanyl-tRNA(Ala) + 55 L-Arginyl-tRNA(Arg) + 54 L-Asparaginyl-tRNA(Asn) + 14 L-Cysteinyl-tRNA(Cys) + 43 L-Glutaminyl-tRNA(Gln) + 44 Glycyl-tRNA(Gly) + 16 L-Histidyl-tRNA(His) + 59 L-Isoleucyl-tRNA(Ile) + 110 L-Leucyl-tRNA(Leu) + 79 L-Lysine-tRNA (Lys) + 15 L-Methionyl-tRNA (Met) + 59 L-Phenylalanyl-tRNA(Phe) + 38 L-Prolyl-tRNA(Pro) + 93 L-Seryl-tRNA(Ser) + 68 L-Threonyl-tRNA(Thr) + 12 L-Tryptophanyl-tRNA(Trp) + 52 L-Valyl-tRNA(Val) + 66 L-Aspartyl-tRNA(Asp) + 66 L-Glutamyl-tRNA(Glu) -> 4046 H+ + 4046 Phosphate + 2023 ADP + 2023 GDP + 33 tRNA(Tyr) + 35 tRNA(Ala) + 55 tRNA(Arg) + 54 tRNA(Asn) + 14 tRNA(Cys) + 43 tRNA(Gln) + 44 tRNA(Gly) + 16 tRNA(His) + 59 tRNA(Ile) + 110 tRNA(Leu) + 79 tRNA(Lys) + 15 tRNA(Met) + 59 tRNA(Phe) + 38 tRNA(Pro) + 93 tRNA(Ser) + 68 tRNA(Thr) + 12 tRNA(Trp) + 52 tRNA(Val) + 66 tRNA(Asp) + 66 tRNA (Glu) + PAS_chr3_1127_peptide  (cytoplasm)

15975. r_PAS_chr3_1132_peptide_translation
   1742 H2O + 871 ATP + 871 GTP + 20 L-Tyrosyl-tRNA(Tyr) + 28 L-Alanyl-tRNA(Ala) + 20 L-Arginyl-tRNA(Arg) + 17 L-Asparaginyl-tRNA(Asn) + 9 L-Cysteinyl-tRNA(Cys) + 15 L-Glutaminyl-tRNA(Gln) + 24 Glycyl-tRNA(Gly) + 7 L-Histidyl-tRNA(His) + 32 L-Isoleucyl-tRNA(Ile) + 37 L-Leucyl-tRNA(Leu) + 28 L-Lysine-tRNA (Lys) + 10 L-Methionyl-tRNA (Met) + 26 L-Phenylalanyl-tRNA(Phe) + 28 L-Prolyl-tRNA(Pro) + 30 L-Seryl-tRNA(Ser) + 22 L-Threonyl-tRNA(Thr) + 5 L-Tryptophanyl-tRNA(Trp) + 28 L-Valyl-tRNA(Val) + 18 L-Aspartyl-tRNA(Asp) + 31 L-Glutamyl-tRNA(Glu) -> 1742 H+ + 1742 Phosphate + 871 ADP + 871 GDP + 20 tRNA(Tyr) + 28 tRNA(Ala) + 20 tRNA(Arg) + 17 tRNA(Asn) + 9 tRNA(Cys) + 15 tRNA(Gln) + 24 tRNA(Gly) + 7 tRNA(His) + 32 tRNA(Ile) + 37 tRNA(Leu) + 28 tRNA(Lys) + 10 tRNA(Met) + 26 tRNA(Phe) + 28 tRNA(Pro) + 30 tRNA(Ser) + 22 tRNA(Thr) + 5 tRNA(Trp) + 28 tRNA(Val) + 18 tRNA(Asp) + 31 tRNA (Glu) + PAS_chr3_1132_peptide  (cytoplasm)

15976. r_PAS_chr3_1133_peptide_translation
   2646 H2O + 1323 ATP + 1323 GTP + 26 L-Tyrosyl-tRNA(Tyr) + 32 L-Alanyl-tRNA(Ala) + 27 L-Arginyl-tRNA(Arg) + 39 L-Asparaginyl-tRNA(Asn) + 15 L-Cysteinyl-tRNA(Cys) + 28 L-Glutaminyl-tRNA(Gln) + 25 Glycyl-tRNA(Gly) + 12 L-Histidyl-tRNA(His) + 38 L-Isoleucyl-tRNA(Ile) + 55 L-Leucyl-tRNA(Leu) + 58 L-Lysine-tRNA (Lys) + 11 L-Methionyl-tRNA (Met) + 30 L-Phenylalanyl-tRNA(Phe) + 30 L-Prolyl-tRNA(Pro) + 69 L-Seryl-tRNA(Ser) + 37 L-Threonyl-tRNA(Thr) + 7 L-Tryptophanyl-tRNA(Trp) + 38 L-Valyl-tRNA(Val) + 26 L-Aspartyl-tRNA(Asp) + 58 L-Glutamyl-tRNA(Glu) -> 2646 H+ + 2646 Phosphate + 1323 ADP + 1323 GDP + 26 tRNA(Tyr) + 32 tRNA(Ala) + 27 tRNA(Arg) + 39 tRNA(Asn) + 15 tRNA(Cys) + 28 tRNA(Gln) + 25 tRNA(Gly) + 12 tRNA(His) + 38 tRNA(Ile) + 55 tRNA(Leu) + 58 tRNA(Lys) + 11 tRNA(Met) + 30 tRNA(Phe) + 30 tRNA(Pro) + 69 tRNA(Ser) + 37 tRNA(Thr) + 7 tRNA(Trp) + 38 tRNA(Val) + 26 tRNA(Asp) + 58 tRNA (Glu) + PAS_chr3_1133_peptide  (cytoplasm)

15977. r_PAS_chr3_1138_peptide_translation
   738 H2O + 369 ATP + 369 GTP + 3 L-Tyrosyl-tRNA(Tyr) + 17 L-Alanyl-tRNA(Ala) + 4 L-Arginyl-tRNA(Arg) + 3 L-Asparaginyl-tRNA(Asn) + L-Cysteinyl-tRNA(Cys) + 7 L-Glutaminyl-tRNA(Gln) + 17 Glycyl-tRNA(Gly) + 2 L-Histidyl-tRNA(His) + 13 L-Isoleucyl-tRNA(Ile) + 19 L-Leucyl-tRNA(Leu) + 13 L-Lysine-tRNA (Lys) + 5 L-Methionyl-tRNA (Met) + 16 L-Phenylalanyl-tRNA(Phe) + 10 L-Prolyl-tRNA(Pro) + 11 L-Seryl-tRNA(Ser) + 9 L-Threonyl-tRNA(Thr) + 13 L-Valyl-tRNA(Val) + 8 L-Aspartyl-tRNA(Asp) + 13 L-Glutamyl-tRNA(Glu) -> 738 H+ + 738 Phosphate + 369 ADP + 369 GDP + 3 tRNA(Tyr) + 17 tRNA(Ala) + 4 tRNA(Arg) + 3 tRNA(Asn) + tRNA(Cys) + 7 tRNA(Gln) + 17 tRNA(Gly) + 2 tRNA(His) + 13 tRNA(Ile) + 19 tRNA(Leu) + 13 tRNA(Lys) + 5 tRNA(Met) + 16 tRNA(Phe) + 10 tRNA(Pro) + 11 tRNA(Ser) + 9 tRNA(Thr) + 13 tRNA(Val) + 8 tRNA(Asp) + 13 tRNA (Glu) + PAS_chr3_1138_peptide  (cytoplasm)

15978. r_PAS_chr3_1142_peptide_translation
   1374 H2O + 687 ATP + 687 GTP + 18 L-Tyrosyl-tRNA(Tyr) + 16 L-Alanyl-tRNA(Ala) + 12 L-Arginyl-tRNA(Arg) + 14 L-Asparaginyl-tRNA(Asn) + 8 L-Cysteinyl-tRNA(Cys) + 20 L-Glutaminyl-tRNA(Gln) + 20 Glycyl-tRNA(Gly) + 5 L-Histidyl-tRNA(His) + 35 L-Isoleucyl-tRNA(Ile) + 34 L-Leucyl-tRNA(Leu) + 12 L-Lysine-tRNA (Lys) + 8 L-Methionyl-tRNA (Met) + 28 L-Phenylalanyl-tRNA(Phe) + 15 L-Prolyl-tRNA(Pro) + 32 L-Seryl-tRNA(Ser) + 14 L-Threonyl-tRNA(Thr) + 3 L-Tryptophanyl-tRNA(Trp) + 22 L-Valyl-tRNA(Val) + 13 L-Aspartyl-tRNA(Asp) + 14 L-Glutamyl-tRNA(Glu) -> 1374 H+ + 1374 Phosphate + 687 ADP + 687 GDP + 18 tRNA(Tyr) + 16 tRNA(Ala) + 12 tRNA(Arg) + 14 tRNA(Asn) + 8 tRNA(Cys) + 20 tRNA(Gln) + 20 tRNA(Gly) + 5 tRNA(His) + 35 tRNA(Ile) + 34 tRNA(Leu) + 12 tRNA(Lys) + 8 tRNA(Met) + 28 tRNA(Phe) + 15 tRNA(Pro) + 32 tRNA(Ser) + 14 tRNA(Thr) + 3 tRNA(Trp) + 22 tRNA(Val) + 13 tRNA(Asp) + 14 tRNA (Glu) + PAS_chr3_1142_peptide  (cytoplasm)

15979. r_PAS_chr3_1162_peptide_translation
   1618 H2O + 809 ATP + 809 GTP + 19 L-Tyrosyl-tRNA(Tyr) + 25 L-Alanyl-tRNA(Ala) + 22 L-Arginyl-tRNA(Arg) + 16 L-Asparaginyl-tRNA(Asn) + 7 L-Cysteinyl-tRNA(Cys) + 5 L-Glutaminyl-tRNA(Gln) + 23 Glycyl-tRNA(Gly) + 12 L-Histidyl-tRNA(His) + 17 L-Isoleucyl-tRNA(Ile) + 24 L-Leucyl-tRNA(Leu) + 27 L-Lysine-tRNA (Lys) + 11 L-Methionyl-tRNA (Met) + 33 L-Phenylalanyl-tRNA(Phe) + 15 L-Prolyl-tRNA(Pro) + 40 L-Seryl-tRNA(Ser) + 20 L-Threonyl-tRNA(Thr) + 12 L-Tryptophanyl-tRNA(Trp) + 19 L-Valyl-tRNA(Val) + 30 L-Aspartyl-tRNA(Asp) + 27 L-Glutamyl-tRNA(Glu) -> 1618 H+ + 1618 Phosphate + 809 ADP + 809 GDP + 19 tRNA(Tyr) + 25 tRNA(Ala) + 22 tRNA(Arg) + 16 tRNA(Asn) + 7 tRNA(Cys) + 5 tRNA(Gln) + 23 tRNA(Gly) + 12 tRNA(His) + 17 tRNA(Ile) + 24 tRNA(Leu) + 27 tRNA(Lys) + 11 tRNA(Met) + 33 tRNA(Phe) + 15 tRNA(Pro) + 40 tRNA(Ser) + 20 tRNA(Thr) + 12 tRNA(Trp) + 19 tRNA(Val) + 30 tRNA(Asp) + 27 tRNA (Glu) + PAS_chr3_1162_peptide  (cytoplasm)

15980. r_PAS_chr3_1188_peptide_translation
   1542 H2O + 771 ATP + 771 GTP + 19 L-Tyrosyl-tRNA(Tyr) + 25 L-Alanyl-tRNA(Ala) + 25 L-Arginyl-tRNA(Arg) + 22 L-Asparaginyl-tRNA(Asn) + 15 L-Glutaminyl-tRNA(Gln) + 27 Glycyl-tRNA(Gly) + 8 L-Histidyl-tRNA(His) + 27 L-Isoleucyl-tRNA(Ile) + 26 L-Leucyl-tRNA(Leu) + 24 L-Lysine-tRNA (Lys) + 5 L-Methionyl-tRNA (Met) + 25 L-Phenylalanyl-tRNA(Phe) + 16 L-Prolyl-tRNA(Pro) + 31 L-Seryl-tRNA(Ser) + 19 L-Threonyl-tRNA(Thr) + 31 L-Valyl-tRNA(Val) + 19 L-Aspartyl-tRNA(Asp) + 21 L-Glutamyl-tRNA(Glu) -> 1542 H+ + 1542 Phosphate + 771 ADP + 771 GDP + 19 tRNA(Tyr) + 25 tRNA(Ala) + 25 tRNA(Arg) + 22 tRNA(Asn) + 15 tRNA(Gln) + 27 tRNA(Gly) + 8 tRNA(His) + 27 tRNA(Ile) + 26 tRNA(Leu) + 24 tRNA(Lys) + 5 tRNA(Met) + 25 tRNA(Phe) + 16 tRNA(Pro) + 31 tRNA(Ser) + 19 tRNA(Thr) + 31 tRNA(Val) + 19 tRNA(Asp) + 21 tRNA (Glu) + PAS_chr3_1188_peptide  (cytoplasm)

15981. r_PAS_chr3_1192_peptide_translation
   1958 H2O + 979 ATP + 979 GTP + 17 L-Tyrosyl-tRNA(Tyr) + 32 L-Alanyl-tRNA(Ala) + 25 L-Arginyl-tRNA(Arg) + 16 L-Asparaginyl-tRNA(Asn) + 7 L-Cysteinyl-tRNA(Cys) + 17 L-Glutaminyl-tRNA(Gln) + 36 Glycyl-tRNA(Gly) + 9 L-Histidyl-tRNA(His) + 34 L-Isoleucyl-tRNA(Ile) + 44 L-Leucyl-tRNA(Leu) + 25 L-Lysine-tRNA (Lys) + 10 L-Methionyl-tRNA (Met) + 21 L-Phenylalanyl-tRNA(Phe) + 28 L-Prolyl-tRNA(Pro) + 34 L-Seryl-tRNA(Ser) + 31 L-Threonyl-tRNA(Thr) + 5 L-Tryptophanyl-tRNA(Trp) + 33 L-Valyl-tRNA(Val) + 32 L-Aspartyl-tRNA(Asp) + 33 L-Glutamyl-tRNA(Glu) -> 1958 H+ + 1958 Phosphate + 979 ADP + 979 GDP + 17 tRNA(Tyr) + 32 tRNA(Ala) + 25 tRNA(Arg) + 16 tRNA(Asn) + 7 tRNA(Cys) + 17 tRNA(Gln) + 36 tRNA(Gly) + 9 tRNA(His) + 34 tRNA(Ile) + 44 tRNA(Leu) + 25 tRNA(Lys) + 10 tRNA(Met) + 21 tRNA(Phe) + 28 tRNA(Pro) + 34 tRNA(Ser) + 31 tRNA(Thr) + 5 tRNA(Trp) + 33 tRNA(Val) + 32 tRNA(Asp) + 33 tRNA (Glu) + PAS_chr3_1192_peptide  (cytoplasm)

15982. r_PAS_chr3_1194_peptide_translation
   1842 H2O + 921 ATP + 921 GTP + 14 L-Tyrosyl-tRNA(Tyr) + 30 L-Alanyl-tRNA(Ala) + 16 L-Arginyl-tRNA(Arg) + 15 L-Asparaginyl-tRNA(Asn) + 6 L-Cysteinyl-tRNA(Cys) + 12 L-Glutaminyl-tRNA(Gln) + 27 Glycyl-tRNA(Gly) + 14 L-Histidyl-tRNA(His) + 33 L-Isoleucyl-tRNA(Ile) + 45 L-Leucyl-tRNA(Leu) + 34 L-Lysine-tRNA (Lys) + 13 L-Methionyl-tRNA (Met) + 24 L-Phenylalanyl-tRNA(Phe) + 26 L-Prolyl-tRNA(Pro) + 36 L-Seryl-tRNA(Ser) + 19 L-Threonyl-tRNA(Thr) + 9 L-Tryptophanyl-tRNA(Trp) + 30 L-Valyl-tRNA(Val) + 26 L-Aspartyl-tRNA(Asp) + 31 L-Glutamyl-tRNA(Glu) -> 1842 H+ + 1842 Phosphate + 921 ADP + 921 GDP + 14 tRNA(Tyr) + 30 tRNA(Ala) + 16 tRNA(Arg) + 15 tRNA(Asn) + 6 tRNA(Cys) + 12 tRNA(Gln) + 27 tRNA(Gly) + 14 tRNA(His) + 33 tRNA(Ile) + 45 tRNA(Leu) + 34 tRNA(Lys) + 13 tRNA(Met) + 24 tRNA(Phe) + 26 tRNA(Pro) + 36 tRNA(Ser) + 19 tRNA(Thr) + 9 tRNA(Trp) + 30 tRNA(Val) + 26 tRNA(Asp) + 31 tRNA (Glu) + PAS_chr3_1194_peptide  (cytoplasm)

15983. r_PAS_chr3_1197_peptide_translation
   890 H2O + 445 ATP + 445 GTP + 10 L-Tyrosyl-tRNA(Tyr) + 22 L-Alanyl-tRNA(Ala) + 8 L-Arginyl-tRNA(Arg) + 9 L-Asparaginyl-tRNA(Asn) + L-Cysteinyl-tRNA(Cys) + 8 L-Glutaminyl-tRNA(Gln) + 21 Glycyl-tRNA(Gly) + 3 L-Histidyl-tRNA(His) + 15 L-Isoleucyl-tRNA(Ile) + 19 L-Leucyl-tRNA(Leu) + 17 L-Lysine-tRNA (Lys) + 6 L-Methionyl-tRNA (Met) + 10 L-Phenylalanyl-tRNA(Phe) + 6 L-Prolyl-tRNA(Pro) + 14 L-Seryl-tRNA(Ser) + 14 L-Threonyl-tRNA(Thr) + 14 L-Valyl-tRNA(Val) + 10 L-Aspartyl-tRNA(Asp) + 15 L-Glutamyl-tRNA(Glu) -> 890 H+ + 890 Phosphate + 445 ADP + 445 GDP + 10 tRNA(Tyr) + 22 tRNA(Ala) + 8 tRNA(Arg) + 9 tRNA(Asn) + tRNA(Cys) + 8 tRNA(Gln) + 21 tRNA(Gly) + 3 tRNA(His) + 15 tRNA(Ile) + 19 tRNA(Leu) + 17 tRNA(Lys) + 6 tRNA(Met) + 10 tRNA(Phe) + 6 tRNA(Pro) + 14 tRNA(Ser) + 14 tRNA(Thr) + 14 tRNA(Val) + 10 tRNA(Asp) + 15 tRNA (Glu) + PAS_chr3_1197_peptide  (cytoplasm)

15984. r_PAS_chr3_1199_peptide_translation
   734 H2O + 367 ATP + 367 GTP + 8 L-Tyrosyl-tRNA(Tyr) + 8 L-Alanyl-tRNA(Ala) + 10 L-Arginyl-tRNA(Arg) + 8 L-Asparaginyl-tRNA(Asn) + 8 L-Glutaminyl-tRNA(Gln) + 14 Glycyl-tRNA(Gly) + 2 L-Histidyl-tRNA(His) + 8 L-Isoleucyl-tRNA(Ile) + 16 L-Leucyl-tRNA(Leu) + 16 L-Lysine-tRNA (Lys) + 4 L-Methionyl-tRNA (Met) + 5 L-Phenylalanyl-tRNA(Phe) + 16 L-Prolyl-tRNA(Pro) + 15 L-Seryl-tRNA(Ser) + 11 L-Threonyl-tRNA(Thr) + L-Tryptophanyl-tRNA(Trp) + 16 L-Valyl-tRNA(Val) + 8 L-Aspartyl-tRNA(Asp) + 9 L-Glutamyl-tRNA(Glu) -> 734 H+ + 734 Phosphate + 367 ADP + 367 GDP + 8 tRNA(Tyr) + 8 tRNA(Ala) + 10 tRNA(Arg) + 8 tRNA(Asn) + 8 tRNA(Gln) + 14 tRNA(Gly) + 2 tRNA(His) + 8 tRNA(Ile) + 16 tRNA(Leu) + 16 tRNA(Lys) + 4 tRNA(Met) + 5 tRNA(Phe) + 16 tRNA(Pro) + 15 tRNA(Ser) + 11 tRNA(Thr) + tRNA(Trp) + 16 tRNA(Val) + 8 tRNA(Asp) + 9 tRNA (Glu) + PAS_chr3_1199_peptide  (cytoplasm)

15985. r_PAS_chr3_1201_peptide_translation
   2214 H2O + 1107 ATP + 1107 GTP + 16 L-Tyrosyl-tRNA(Tyr) + 35 L-Alanyl-tRNA(Ala) + 13 L-Arginyl-tRNA(Arg) + 20 L-Asparaginyl-tRNA(Asn) + 9 L-Cysteinyl-tRNA(Cys) + 16 L-Glutaminyl-tRNA(Gln) + 45 Glycyl-tRNA(Gly) + 3 L-Histidyl-tRNA(His) + 54 L-Isoleucyl-tRNA(Ile) + 69 L-Leucyl-tRNA(Leu) + 26 L-Lysine-tRNA (Lys) + 15 L-Methionyl-tRNA (Met) + 35 L-Phenylalanyl-tRNA(Phe) + 23 L-Prolyl-tRNA(Pro) + 52 L-Seryl-tRNA(Ser) + 35 L-Threonyl-tRNA(Thr) + 6 L-Tryptophanyl-tRNA(Trp) + 49 L-Valyl-tRNA(Val) + 14 L-Aspartyl-tRNA(Asp) + 18 L-Glutamyl-tRNA(Glu) -> 2214 H+ + 2214 Phosphate + 1107 ADP + 1107 GDP + 16 tRNA(Tyr) + 35 tRNA(Ala) + 13 tRNA(Arg) + 20 tRNA(Asn) + 9 tRNA(Cys) + 16 tRNA(Gln) + 45 tRNA(Gly) + 3 tRNA(His) + 54 tRNA(Ile) + 69 tRNA(Leu) + 26 tRNA(Lys) + 15 tRNA(Met) + 35 tRNA(Phe) + 23 tRNA(Pro) + 52 tRNA(Ser) + 35 tRNA(Thr) + 6 tRNA(Trp) + 49 tRNA(Val) + 14 tRNA(Asp) + 18 tRNA (Glu) + PAS_chr3_1201_peptide  (cytoplasm)

15986. r_PAS_chr3_1236_peptide_translation
   794 H2O + 397 ATP + 397 GTP + 6 L-Tyrosyl-tRNA(Tyr) + 22 L-Alanyl-tRNA(Ala) + L-Arginyl-tRNA(Arg) + 10 L-Asparaginyl-tRNA(Asn) + 3 L-Cysteinyl-tRNA(Cys) + 2 L-Glutaminyl-tRNA(Gln) + 24 Glycyl-tRNA(Gly) + 21 L-Isoleucyl-tRNA(Ile) + 23 L-Leucyl-tRNA(Leu) + 6 L-Lysine-tRNA (Lys) + 5 L-Methionyl-tRNA (Met) + 14 L-Phenylalanyl-tRNA(Phe) + 3 L-Prolyl-tRNA(Pro) + 16 L-Seryl-tRNA(Ser) + 13 L-Threonyl-tRNA(Thr) + 3 L-Tryptophanyl-tRNA(Trp) + 17 L-Valyl-tRNA(Val) + 4 L-Aspartyl-tRNA(Asp) + 5 L-Glutamyl-tRNA(Glu) -> 794 H+ + 794 Phosphate + 397 ADP + 397 GDP + 6 tRNA(Tyr) + 22 tRNA(Ala) + tRNA(Arg) + 10 tRNA(Asn) + 3 tRNA(Cys) + 2 tRNA(Gln) + 24 tRNA(Gly) + 21 tRNA(Ile) + 23 tRNA(Leu) + 6 tRNA(Lys) + 5 tRNA(Met) + 14 tRNA(Phe) + 3 tRNA(Pro) + 16 tRNA(Ser) + 13 tRNA(Thr) + 3 tRNA(Trp) + 17 tRNA(Val) + 4 tRNA(Asp) + 5 tRNA (Glu) + PAS_chr3_1236_peptide  (cytoplasm)

15987. r_PAS_chr3_1250_peptide_translation
   1454 H2O + 727 ATP + 727 GTP + 14 L-Tyrosyl-tRNA(Tyr) + 23 L-Alanyl-tRNA(Ala) + 9 L-Arginyl-tRNA(Arg) + 18 L-Asparaginyl-tRNA(Asn) + 6 L-Cysteinyl-tRNA(Cys) + 16 L-Glutaminyl-tRNA(Gln) + 14 Glycyl-tRNA(Gly) + 8 L-Histidyl-tRNA(His) + 27 L-Isoleucyl-tRNA(Ile) + 40 L-Leucyl-tRNA(Leu) + 23 L-Lysine-tRNA (Lys) + 10 L-Methionyl-tRNA (Met) + 44 L-Phenylalanyl-tRNA(Phe) + 18 L-Prolyl-tRNA(Pro) + 30 L-Seryl-tRNA(Ser) + 14 L-Threonyl-tRNA(Thr) + 7 L-Tryptophanyl-tRNA(Trp) + 22 L-Valyl-tRNA(Val) + 10 L-Aspartyl-tRNA(Asp) + 10 L-Glutamyl-tRNA(Glu) -> 1454 H+ + 1454 Phosphate + 727 ADP + 727 GDP + 14 tRNA(Tyr) + 23 tRNA(Ala) + 9 tRNA(Arg) + 18 tRNA(Asn) + 6 tRNA(Cys) + 16 tRNA(Gln) + 14 tRNA(Gly) + 8 tRNA(His) + 27 tRNA(Ile) + 40 tRNA(Leu) + 23 tRNA(Lys) + 10 tRNA(Met) + 44 tRNA(Phe) + 18 tRNA(Pro) + 30 tRNA(Ser) + 14 tRNA(Thr) + 7 tRNA(Trp) + 22 tRNA(Val) + 10 tRNA(Asp) + 10 tRNA (Glu) + PAS_chr3_1250_peptide  (cytoplasm)

15988. r_PAS_chr3_1255_peptide_translation
   890 H2O + 445 ATP + 445 GTP + 6 L-Tyrosyl-tRNA(Tyr) + 11 L-Alanyl-tRNA(Ala) + 4 L-Arginyl-tRNA(Arg) + 14 L-Asparaginyl-tRNA(Asn) + 7 L-Cysteinyl-tRNA(Cys) + 6 L-Glutaminyl-tRNA(Gln) + 21 Glycyl-tRNA(Gly) + 4 L-Histidyl-tRNA(His) + 16 L-Isoleucyl-tRNA(Ile) + 20 L-Leucyl-tRNA(Leu) + 18 L-Lysine-tRNA (Lys) + 5 L-Methionyl-tRNA (Met) + 16 L-Phenylalanyl-tRNA(Phe) + 10 L-Prolyl-tRNA(Pro) + 11 L-Seryl-tRNA(Ser) + 16 L-Threonyl-tRNA(Thr) + 2 L-Tryptophanyl-tRNA(Trp) + 13 L-Valyl-tRNA(Val) + 9 L-Aspartyl-tRNA(Asp) + 13 L-Glutamyl-tRNA(Glu) -> 890 H+ + 890 Phosphate + 445 ADP + 445 GDP + 6 tRNA(Tyr) + 11 tRNA(Ala) + 4 tRNA(Arg) + 14 tRNA(Asn) + 7 tRNA(Cys) + 6 tRNA(Gln) + 21 tRNA(Gly) + 4 tRNA(His) + 16 tRNA(Ile) + 20 tRNA(Leu) + 18 tRNA(Lys) + 5 tRNA(Met) + 16 tRNA(Phe) + 10 tRNA(Pro) + 11 tRNA(Ser) + 16 tRNA(Thr) + 2 tRNA(Trp) + 13 tRNA(Val) + 9 tRNA(Asp) + 13 tRNA (Glu) + PAS_chr3_1255_peptide  (cytoplasm)

15989. r_PAS_chr4_0005_peptide_translation
   3182 H2O + 1591 ATP + 1591 GTP + 40 L-Tyrosyl-tRNA(Tyr) + 49 L-Alanyl-tRNA(Ala) + 27 L-Arginyl-tRNA(Arg) + 42 L-Asparaginyl-tRNA(Asn) + 7 L-Cysteinyl-tRNA(Cys) + 27 L-Glutaminyl-tRNA(Gln) + 51 Glycyl-tRNA(Gly) + 12 L-Histidyl-tRNA(His) + 64 L-Isoleucyl-tRNA(Ile) + 73 L-Leucyl-tRNA(Leu) + 31 L-Lysine-tRNA (Lys) + 14 L-Methionyl-tRNA (Met) + 67 L-Phenylalanyl-tRNA(Phe) + 41 L-Prolyl-tRNA(Pro) + 49 L-Seryl-tRNA(Ser) + 57 L-Threonyl-tRNA(Thr) + 28 L-Tryptophanyl-tRNA(Trp) + 60 L-Valyl-tRNA(Val) + 30 L-Aspartyl-tRNA(Asp) + 26 L-Glutamyl-tRNA(Glu) -> 3182 H+ + 3182 Phosphate + 1591 ADP + 1591 GDP + 40 tRNA(Tyr) + 49 tRNA(Ala) + 27 tRNA(Arg) + 42 tRNA(Asn) + 7 tRNA(Cys) + 27 tRNA(Gln) + 51 tRNA(Gly) + 12 tRNA(His) + 64 tRNA(Ile) + 73 tRNA(Leu) + 31 tRNA(Lys) + 14 tRNA(Met) + 67 tRNA(Phe) + 41 tRNA(Pro) + 49 tRNA(Ser) + 57 tRNA(Thr) + 28 tRNA(Trp) + 60 tRNA(Val) + 30 tRNA(Asp) + 26 tRNA (Glu) + PAS_chr4_0005_peptide  (cytoplasm)

15990. r_PAS_chr4_0008_peptide_translation
   2030 H2O + 1015 ATP + 1015 GTP + 12 L-Tyrosyl-tRNA(Tyr) + 25 L-Alanyl-tRNA(Ala) + 25 L-Arginyl-tRNA(Arg) + 23 L-Asparaginyl-tRNA(Asn) + 9 L-Cysteinyl-tRNA(Cys) + 18 L-Glutaminyl-tRNA(Gln) + 31 Glycyl-tRNA(Gly) + 12 L-Histidyl-tRNA(His) + 53 L-Isoleucyl-tRNA(Ile) + 41 L-Leucyl-tRNA(Leu) + 20 L-Lysine-tRNA (Lys) + 11 L-Methionyl-tRNA (Met) + 26 L-Phenylalanyl-tRNA(Phe) + 18 L-Prolyl-tRNA(Pro) + 37 L-Seryl-tRNA(Ser) + 32 L-Threonyl-tRNA(Thr) + 21 L-Tryptophanyl-tRNA(Trp) + 41 L-Valyl-tRNA(Val) + 24 L-Aspartyl-tRNA(Asp) + 28 L-Glutamyl-tRNA(Glu) -> 2030 H+ + 2030 Phosphate + 1015 ADP + 1015 GDP + 12 tRNA(Tyr) + 25 tRNA(Ala) + 25 tRNA(Arg) + 23 tRNA(Asn) + 9 tRNA(Cys) + 18 tRNA(Gln) + 31 tRNA(Gly) + 12 tRNA(His) + 53 tRNA(Ile) + 41 tRNA(Leu) + 20 tRNA(Lys) + 11 tRNA(Met) + 26 tRNA(Phe) + 18 tRNA(Pro) + 37 tRNA(Ser) + 32 tRNA(Thr) + 21 tRNA(Trp) + 41 tRNA(Val) + 24 tRNA(Asp) + 28 tRNA (Glu) + PAS_chr4_0008_peptide  (cytoplasm)

15991. r_PAS_chr4_0011_peptide_translation
   2198 H2O + 1099 ATP + 1099 GTP + 24 L-Tyrosyl-tRNA(Tyr) + 49 L-Alanyl-tRNA(Ala) + 17 L-Arginyl-tRNA(Arg) + 22 L-Asparaginyl-tRNA(Asn) + 12 L-Cysteinyl-tRNA(Cys) + 21 L-Glutaminyl-tRNA(Gln) + 44 Glycyl-tRNA(Gly) + 3 L-Histidyl-tRNA(His) + 46 L-Isoleucyl-tRNA(Ile) + 53 L-Leucyl-tRNA(Leu) + 28 L-Lysine-tRNA (Lys) + 15 L-Methionyl-tRNA (Met) + 43 L-Phenylalanyl-tRNA(Phe) + 17 L-Prolyl-tRNA(Pro) + 40 L-Seryl-tRNA(Ser) + 32 L-Threonyl-tRNA(Thr) + 8 L-Tryptophanyl-tRNA(Trp) + 35 L-Valyl-tRNA(Val) + 11 L-Aspartyl-tRNA(Asp) + 29 L-Glutamyl-tRNA(Glu) -> 2198 H+ + 2198 Phosphate + 1099 ADP + 1099 GDP + 24 tRNA(Tyr) + 49 tRNA(Ala) + 17 tRNA(Arg) + 22 tRNA(Asn) + 12 tRNA(Cys) + 21 tRNA(Gln) + 44 tRNA(Gly) + 3 tRNA(His) + 46 tRNA(Ile) + 53 tRNA(Leu) + 28 tRNA(Lys) + 15 tRNA(Met) + 43 tRNA(Phe) + 17 tRNA(Pro) + 40 tRNA(Ser) + 32 tRNA(Thr) + 8 tRNA(Trp) + 35 tRNA(Val) + 11 tRNA(Asp) + 29 tRNA (Glu) + PAS_chr4_0011_peptide  (cytoplasm)

15992. r_PAS_chr4_0018_peptide_translation
   446 H2O + 223 ATP + 223 GTP + 6 L-Tyrosyl-tRNA(Tyr) + 9 L-Alanyl-tRNA(Ala) + 4 L-Arginyl-tRNA(Arg) + 4 L-Asparaginyl-tRNA(Asn) + 2 L-Cysteinyl-tRNA(Cys) + 2 L-Glutaminyl-tRNA(Gln) + 13 Glycyl-tRNA(Gly) + 3 L-Histidyl-tRNA(His) + 2 L-Isoleucyl-tRNA(Ile) + 8 L-Leucyl-tRNA(Leu) + 16 L-Lysine-tRNA (Lys) + 4 L-Methionyl-tRNA (Met) + 3 L-Phenylalanyl-tRNA(Phe) + 6 L-Prolyl-tRNA(Pro) + 5 L-Seryl-tRNA(Ser) + 8 L-Threonyl-tRNA(Thr) + L-Tryptophanyl-tRNA(Trp) + 4 L-Valyl-tRNA(Val) + 4 L-Aspartyl-tRNA(Asp) + 7 L-Glutamyl-tRNA(Glu) -> 446 H+ + 446 Phosphate + 223 ADP + 223 GDP + 6 tRNA(Tyr) + 9 tRNA(Ala) + 4 tRNA(Arg) + 4 tRNA(Asn) + 2 tRNA(Cys) + 2 tRNA(Gln) + 13 tRNA(Gly) + 3 tRNA(His) + 2 tRNA(Ile) + 8 tRNA(Leu) + 16 tRNA(Lys) + 4 tRNA(Met) + 3 tRNA(Phe) + 6 tRNA(Pro) + 5 tRNA(Ser) + 8 tRNA(Thr) + tRNA(Trp) + 4 tRNA(Val) + 4 tRNA(Asp) + 7 tRNA (Glu) + PAS_chr4_0018_peptide  (cytoplasm)

15993. r_PAS_chr4_0021_peptide_translation
   2206 H2O + 1103 ATP + 1103 GTP + 18 L-Tyrosyl-tRNA(Tyr) + 27 L-Alanyl-tRNA(Ala) + 13 L-Arginyl-tRNA(Arg) + 21 L-Asparaginyl-tRNA(Asn) + 11 L-Cysteinyl-tRNA(Cys) + 14 L-Glutaminyl-tRNA(Gln) + 49 Glycyl-tRNA(Gly) + 11 L-Histidyl-tRNA(His) + 21 L-Isoleucyl-tRNA(Ile) + 58 L-Leucyl-tRNA(Leu) + 37 L-Lysine-tRNA (Lys) + 10 L-Methionyl-tRNA (Met) + 27 L-Phenylalanyl-tRNA(Phe) + 32 L-Prolyl-tRNA(Pro) + 54 L-Seryl-tRNA(Ser) + 36 L-Threonyl-tRNA(Thr) + 5 L-Tryptophanyl-tRNA(Trp) + 40 L-Valyl-tRNA(Val) + 28 L-Aspartyl-tRNA(Asp) + 39 L-Glutamyl-tRNA(Glu) -> 2206 H+ + 2206 Phosphate + 1103 ADP + 1103 GDP + 18 tRNA(Tyr) + 27 tRNA(Ala) + 13 tRNA(Arg) + 21 tRNA(Asn) + 11 tRNA(Cys) + 14 tRNA(Gln) + 49 tRNA(Gly) + 11 tRNA(His) + 21 tRNA(Ile) + 58 tRNA(Leu) + 37 tRNA(Lys) + 10 tRNA(Met) + 27 tRNA(Phe) + 32 tRNA(Pro) + 54 tRNA(Ser) + 36 tRNA(Thr) + 5 tRNA(Trp) + 40 tRNA(Val) + 28 tRNA(Asp) + 39 tRNA (Glu) + PAS_chr4_0021_peptide  (cytoplasm)

15994. r_PAS_chr4_0023_peptide_translation
   1194 H2O + 597 ATP + 597 GTP + 10 L-Tyrosyl-tRNA(Tyr) + 16 L-Alanyl-tRNA(Ala) + 12 L-Arginyl-tRNA(Arg) + 16 L-Asparaginyl-tRNA(Asn) + 4 L-Cysteinyl-tRNA(Cys) + 11 L-Glutaminyl-tRNA(Gln) + 18 Glycyl-tRNA(Gly) + 10 L-Histidyl-tRNA(His) + 21 L-Isoleucyl-tRNA(Ile) + 26 L-Leucyl-tRNA(Leu) + 18 L-Lysine-tRNA (Lys) + 3 L-Methionyl-tRNA (Met) + 14 L-Phenylalanyl-tRNA(Phe) + 9 L-Prolyl-tRNA(Pro) + 23 L-Seryl-tRNA(Ser) + 15 L-Threonyl-tRNA(Thr) + 2 L-Tryptophanyl-tRNA(Trp) + 30 L-Valyl-tRNA(Val) + 18 L-Aspartyl-tRNA(Asp) + 22 L-Glutamyl-tRNA(Glu) -> 1194 H+ + 1194 Phosphate + 597 ADP + 597 GDP + 10 tRNA(Tyr) + 16 tRNA(Ala) + 12 tRNA(Arg) + 16 tRNA(Asn) + 4 tRNA(Cys) + 11 tRNA(Gln) + 18 tRNA(Gly) + 10 tRNA(His) + 21 tRNA(Ile) + 26 tRNA(Leu) + 18 tRNA(Lys) + 3 tRNA(Met) + 14 tRNA(Phe) + 9 tRNA(Pro) + 23 tRNA(Ser) + 15 tRNA(Thr) + 2 tRNA(Trp) + 30 tRNA(Val) + 18 tRNA(Asp) + 22 tRNA (Glu) + PAS_chr4_0023_peptide  (cytoplasm)